# One carbon pool by folate - Bradyrhizobium sp. ORS 278
KEGG pathway bra00670
Organism: Bradyrhizobium sp. ORS 278 (Prokaryotes > Bacteria > Alphaproteobacteria > Bradyrhizobium)
Projected from a reference pathway through KEGG orthologs, so not all of it need apply to this organism.
Class: Metabolism > Metabolism of cofactors and vitamins

C1-unit interconversion, prokaryotes (module M00140, partly present):
(1) Tetrahydrofolate <=> 5,10-Methylenetetrahydrofolate. 5,10-Methylenetetrahydrofolate + Glycine + H2O <=> Tetrahydrofolate + L-Serine (R00945, EC 2.1.2.1). Catalysed by glycine hydroxymethyltransferase: glyA (BRADO4430).
(2) 5,10-Methylenetetrahydrofolate <=> 5,10-Methenyltetrahydrofolate. 5,10-Methylenetetrahydrofolate + NADP+ <=> 5,10-Methenyltetrahydrofolate + NADPH (R01220, EC 1.5.1.5). Catalysed by methylenetetrahydrofolate dehydrogenase (NADP+) / methenyltetrahydrofolate cyclohydrolase: folD (BRADO0277).
(3) 5,10-Methenyltetrahydrofolate <=> 10-Formyltetrahydrofolate. 5,10-Methenyltetrahydrofolate + H2O <=> 10-Formyltetrahydrofolate + H+ (R01655, EC 3.5.4.9). Catalysed by methylenetetrahydrofolate dehydrogenase (NADP+) / methenyltetrahydrofolate cyclohydrolase: folD.
(4) 10-Formyltetrahydrofolate <=> Tetrahydrofolate. Reaction R00943. No gene is listed for this step.

Methionine degradation (module M00035, partly present):
(1) L-Methionine => S-Adenosyl-L-methionine. Orthophosphate + Diphosphate + S-Adenosyl-L-methionine <=> ATP + L-Methionine + H2O (R00177, EC 2.5.1.6). Catalysed by S-adenosylmethionine synthetase: metK (BRADO5239).
(2) S-Adenosyl-L-methionine => S-Adenosyl-L-homocysteine. Reaction R04858. No gene is listed for this step.
(3) S-Adenosyl-L-homocysteine => L-Homocysteine. S-Adenosyl-L-homocysteine + H2O <=> Adenosine + L-Homocysteine (R00192, EC 3.13.2.1). Catalysed by adenosylhomocysteinase: ahcY (BRADO5238).
(4) L-Serine + L-Homocysteine => L-Cystathionine. Reaction R01290. No gene is listed for this step.

Further reactions:
- 5-Methyltetrahydrofolate <=> Tetrahydrofolate. 5-Methyltetrahydrofolate + L-Homocysteine <=> Tetrahydrofolate + L-Methionine (R00946, EC 2.1.1.13). Catalysed by 5-methyltetrahydrofolate--homocysteine methyltransferase: metH (BRADO0994).
- Tetrahydrofolate <=> 5,10-Methylenetetrahydrofolate. [Protein]-S8-aminomethyldihydrolipoyllysine + Tetrahydrofolate <=> Dihydrolipoylprotein + 5,10-Methylenetetrahydrofolate + Ammonia (R04125, EC 2.1.2.10). Catalysed by glycine cleavage system T protein (aminomethyltransferase): gcvT (BRADO4982).
- 5,10-Methylenetetrahydrofolate <=> Dihydrofolate. dUMP + 5,10-Methylenetetrahydrofolate <=> Dihydrofolate + dTMP (R02101, EC 2.1.1.45). Catalysed by thymidylate synthase: thyA (BRADO5578).
- Dihydrofolate <=> Tetrahydrofolate. Tetrahydrofolate + NAD+ <=> Dihydrofolate + NADH + H+ (R00936, EC 1.5.1.3). Catalysed by dihydrofolate reductase: folA (BRADO5576).
- Dihydrofolate <=> Tetrahydrofolate. Tetrahydrofolate + NADP+ <=> Dihydrofolate + NADPH + H+ (R00939, EC 1.5.1.3). Catalysed by dihydrofolate reductase: folA.
- 5,10-Methylenetetrahydrofolate => 5-Methyltetrahydrofolate. 5-Methyltetrahydrofolate + NAD+ <=> 5,10-Methylenetetrahydrofolate + NADH + H+ (R07168, EC 1.5.1.54). Catalysed by methylenetetrahydrofolate reductase (NADH): metF (BRADO0995).
- 5,10-Methenyltetrahydrofolate => Folinic acid. Folinic acid <=> 5,10-Methenyltetrahydrofolate + H2O (R02300, EC 2.1.2.10). Catalysed by glycine cleavage system T protein (aminomethyltransferase): gcvT.
- Folinic acid => 5,10-Methenyltetrahydrofolate. ATP + Folinic acid + H+ <=> ADP + Orthophosphate + 5,10-Methenyltetrahydrofolate (R02301, EC 6.3.3.2). Catalysed by 5-formyltetrahydrofolate cyclo-ligase: BRADO1138.
- 5,10-Methenyltetrahydrofolate => Tetrahydrofolate. 5'-Phosphoribosylglycinamide + 5,10-Methenyltetrahydrofolate + H2O <=> 5'-Phosphoribosyl-N-formylglycinamide + Tetrahydrofolate (R04326, EC 2.1.2.2). Catalysed by phosphoribosylglycinamide formyltransferase 1: purN (BRADO3345).
- 10-Formyltetrahydrofolate => Tetrahydrofolate. 10-Formyltetrahydrofolate + H2O <=> Formate + Tetrahydrofolate (R00944, EC 3.5.1.10). Catalysed by formyltetrahydrofolate deformylase: purU (BRADO5257).
- 10-Formyltetrahydrofolate <=> Tetrahydrofolate. 10-Formyltetrahydrofolate + 5'-Phosphoribosylglycinamide <=> Tetrahydrofolate + 5'-Phosphoribosyl-N-formylglycinamide (R04325, EC 2.1.2.2). Catalysed by phosphoribosylglycinamide formyltransferase 1: purN.
- 10-Formyltetrahydrofolate <=> Tetrahydrofolate. 10-Formyltetrahydrofolate + 1-(5'-Phosphoribosyl)-5-amino-4-imidazolecarboxamide <=> Tetrahydrofolate + 1-(5'-Phosphoribosyl)-5-formamido-4-imidazolecarboxamide (R04560, EC 2.1.2.3). Catalysed by phosphoribosylaminoimidazolecarboxamide formyltransferase / IMP cyclohydrolase: purH (BRADO0338).
- Folate => Tetrahydrofolate. Tetrahydrofolate + 2 NAD+ <=> Folate + 2 NADH + 2 H+ (R00937, EC 1.5.1.3). Catalysed by dihydrofolate reductase: folA.
- Folate => Tetrahydrofolate. Tetrahydrofolate + 2 NADP+ <=> Folate + 2 NADPH + 2 H+ (R00940, EC 1.5.1.3). Catalysed by dihydrofolate reductase: folA.
- Folate <=> Dihydrofolate. Dihydrofolate + NAD+ <=> Folate + NADH + H+ (R02235, EC 1.5.1.3). Catalysed by dihydrofolate reductase: folA.
- Folate <=> Dihydrofolate. Dihydrofolate + NADP+ <=> Folate + NADPH + H+ (R02236, EC 1.5.1.3). Catalysed by dihydrofolate reductase: folA.

Other genes on the map:
- gcvP (BRADO4984): Glycine cleavage system P-protein (glycine dehydrogenase) [K00281; EC 1.4.4.2]
- lpd (BRADO0409): dihydrolipoamide dehydrogenase, FAD/NAD(P)-binding, component of the 2-oxoglutarate dehydrogenase and the pyruvate dehydrogenase complexes [K00382; EC 1.8.1.4]
- lpD (BRADO4083): Dihydrolipoyl dehydrogenase (E3 component of pyruvate and 2-oxoglutarate dehydrogenases complexes) (Dihydrolipoamide dehydrogenase) [K00382; EC 1.8.1.4]
- gcvH (BRADO4983): Glycine cleavage system H-protein [K02437]

Modules complete in this genome:
- Tetrahydrofolate biosynthesis, GTP => THF (M00126)
- Glycine cleavage system (M00621)
